One subsystem of AGORA2 Escherichia coli EPECa12, a genome-scale metabolic model of Escherichia coli EPECa12, version 2.01: 4 reactions and 6 genes.

- Adenine + 5-Phospho-alpha-D-ribose 1-diphosphate → AMP + Diphosphate in the cytosol. Adenine Phosphoribosyltransferase (EC 2.4.2.7, 2.4.2.8), encoded by BD53_RS21125 or WP_000127356.1. Rhea 16612; KEGG R00190; MetaNetX MNXR95482.
- Guanine + 5-Phospho-alpha-D-ribose 1-diphosphate → GMP + Diphosphate in the cytosol. Guanine Phosphoribosyltransferase (EC 2.4.2.22, 2.4.2.7, 2.4.2.8), encoded by BD53_RS22650 or BD53_RS21995. Rhea 25427; KEGG R01229; MetaNetX MNXR100409.
- Hypoxanthine + 5-Phospho-alpha-D-ribose 1-diphosphate → IMP + Diphosphate in the cytosol. Hypoxanthine Phosphoribosyltransferase (Hypoxanthine) (EC 2.4.2.8), encoded by BD53_RS22650. Rhea 17976; KEGG R01132; MetaNetX MNXR100752.
- 5-Phospho-alpha-D-ribose 1-diphosphate + uracil → Diphosphate + UMP in the cytosol. uracil phosphoribosyltransferase (EC 2.4.2.9), encoded by (BD53_RS10825 or WP_001295473.1) and unknown gene. KEGG R00966; MetaNetX MNXR105142.

Genes: BD53_RS21125, WP_000127356.1, BD53_RS22650, BD53_RS21995, BD53_RS10825, WP_001295473.1

Subsystem: Nucleotide salvage pathway